One subsystem of iLB1025_tmp (combogenomics/SyntheticMicrobialLoop), a genome-scale metabolic model of an organism or community that the file does not name: 11 reactions and 1 gene.
The model file names no subsystems; reactions are grouped by the subsystem or pathway that their identifiers have in BiGG, VMH, KEGG or MetaCyc, so a group may be only a fragment of its pathway.

reaction | equation | compartment | EC | gene rule | PMID
Glucose transport via diffusion (vacuole [peroxisome] to cytosol) | D-Glucose [peroxisome] <=> D-Glucose [cytoplasm] | several | - | 303978 | -
ACHMS transport | O-Acetyl-L-homoserine [mitochondrion] => O-Acetyl-L-homoserine [cytoplasm] | several | - | - | -
AHCYS transport | S-Adenosyl-L-homocysteine [chloroplast] => S-Adenosyl-L-homocysteine [cytoplasm] | several | - | - | -
NADP Transport from mitochondria to cytosol | NADP+ [mitochondrion] => NADP+ [cytoplasm] | several | - | - | -
Formate transport | Formate [chloroplast] => Formate [cytoplasm] | several | - | - | -
Lipoamide transport from the mitochondria to the cytosol | Lipoamide [mitochondrion] => Lipoamide [cytoplasm] | several | - | - | -
5"-Deoxyadenosine transport from the mitochondria to the cytosol | 5-Deoxyadenosine [mitochondrion] => 5"-Deoxyadenosine [cytoplasm] | several | - | - | -
CO transport via diffusion from the chloroplast to the cytosol | Carbon monoxide [chloroplast] => Carbon monoxide [cytoplasm] | several | - | - | -
Coproporphyrinogen III transport from the chloroplast to the cytosol | O-Phospho-L-homoserine [chloroplast] => O-Phospho-L-homoserine [cytoplasm] | several | - | - | -
Cyanate transport | Cyanate [extracellular space] <=> Cyanate [cytoplasm] | several | - | - | -
D-Lactate transport | D-Lactate [extracellular space] <=> D-Lactate [cytoplasm] | several | - | - | -

Subsystem: Transport, cytosol